Carbon fixation in photosynthetic organisms in Lacticaseibacillus casei
Subsystem of Lactobacillus casei Lpc-37 (Tjmoutinho/Lactobacillus), a genome-scale metabolic model of Lacticaseibacillus casei. It holds 3 reactions and 5 genes.
The model file names no subsystems; reactions are grouped by the subsystem or pathway that their identifiers have in BiGG, VMH, KEGG or MetaCyc, so a group may be only a fragment of its pathway.

1. Sedoheptulose 1,7-bisphosphate D-glyceraldehyde-3-phosphate-lyase, EC 4.1.2.-, 4.1.2.13
   Sedoheptulose 1,7-bisphosphate ⇌ Glycerone-phosphate + D-Erythrose4-phosphate  (cytosol)
   Genes: 1051656_._3_._peg_._1817 or 1051656_._3_._peg_._491

2. Sedoheptulose 1,7-bisphosphate 1-phosphohydrolase, EC 3.1.3.11, 3.1.3.37
   H2O + Sedoheptulose 1,7-bisphosphate → Phosphate + Sedoheptulose7-phosphate  (cytosol)
   Genes: 1051656_._3_._peg_._97

3. D-fructose-6-phosphate D-erythrose-4-phosphate-lyase (adding phosphate; acetyl-phosphate-forming), EC 4.1.2.22
   Phosphate + D-fructose-6-phosphate → H2O + Acetylphosphate + D-Erythrose4-phosphate  (cytosol)
   Genes: 1051656_._3_._peg_._1695 or 1051656_._3_._peg_._273